One subsystem of 211110.3 (emmamglass/PATHGENN), a genome-scale metabolic model of Streptococcus agalactiae NEM316: 16 reactions and 24 genes.
The model file names no subsystems; reactions are grouped by the subsystem or pathway that their identifiers have in BiGG, VMH, KEGG or MetaCyc, so a group may be only a fragment of its pathway.
Identifiers like san:gbs0171 are KEGG genes, often of other species, which seem to stand in for this genome's matching genes.

1. HPROa, EC 1.5.1.2
   trans-4-Hydroxy-L-proline + NAD <=> 3-Hydroxy-L-1-pyrroline-5-carboxylate + NADH + 2 H+  (cytosol)
   Genes: san:gbs0171 or fpla:A4U99_07255

2. L-hydroxyproline dehydrogenase (NADP), EC 1.5.1.2
   NADP + trans-4-Hydroxy-L-proline <=> NADPH + 2 H+ + 3-Hydroxy-L-1-pyrroline-5-carboxylate  (cytosol)
   Genes: san:gbs0171 or fpla:A4U99_07255

3. Acetyl-Coa:Putrescine N-Acetyltransferase, EC 2.3.1.57
   Putrescine + Acetyl-CoA => N-Acetylputrescine + CoA + H+  (cytosol)
   Genes: vsc:VSVS12_03417 or tje:TJEJU_1816 or fmg:HYN48_00045 or nac:AQV86_03815 or blh:BaLi_c23370 or cdq:BOQ54_14560 or pms:KNP414_04298

4. 4-Guanidinobutanamide amidohydrolase, EC 3.5.1.4
   4-Guanidinobutanamide + H2O => 4-Guanidinobutanoate + NH3  (cytosol)
   Genes: san:gbs1540 or san:gbs1660 or lagg:B0E33_10030

5. 4-(Glutamylamino)butanoate amidohydrolase, EC 3.5.1.94
   gamma-Glutamyl-GABA + H2O <=> GABA + L-Glutamate  (cytosol)
   Genes: kpv:KPNIH29_09480

6. ATP-L-glutamate 5-phosphotransferase, EC 2.7.2.11
   ATP + L-Glutamate <=> L-Glutamyl 5-phosphate + ADP  (cytosol)
   Genes: sag:SAG0283

7. Glutamate-5-Semialdehyde Dehydrogenase, Glyoxysome, EC 1.2.1.41
   NADPH + H+ + L-Glutamyl 5-phosphate => L-Glutamate5-semialdehyde + NADP + Phosphate  (cytosol)
   Genes: san:proA

8. Amino-Acid N-Acetyltransferase, EC 2.3.1.1
   Acetyl-CoA + L-Glutamate => N-Acetyl-L-glutamate + CoA + H+  (cytosol)
   Genes: aoi:AORI_2263

9. L-Ornithine Ammonia-Lyase (Cyclizing; L-Proline-Forming), EC 4.3.1.12
   Ornithine => L-Proline + NH3  (cytosol)
   Genes: car:cauri_1343

10. 1-pyrroline-5-carboxylate reductase, EC 1.5.1.2
   L-Proline + NADP <=> 1-Pyrroline-5-carboxylate + NADPH + 2 H+  (cytosol)
   Genes: san:gbs0171 or fpla:A4U99_07255

11. 1-pyrroline-5-carboxylate reductase, EC 1.5.1.2
   NAD + L-Proline <=> NADH + 2 H+ + 1-Pyrroline-5-carboxylate  (cytosol)
   Genes: san:gbs0171 or fpla:A4U99_07255

12. Proline Racemase, EC 5.1.1.4
   L-Proline => D-Proline  (cytosol)
   Genes: hdi:HDIA_0807

13. Urea-1-carboxylate amidohydrolase, EC 3.5.1.54
   Allophanate + H2O + 3 H+ => 2 CO2 + 2 NH3  (cytosol)
   Genes: ndp:E2C04_14660

14. ARGININE-DEIMINASE-RXN, EC 3.5.3.6
   L-Arginine + H2O => NH3 + Citrulline  (cytosol)
   Genes: sag:SAG2163

15. Carbamoyl-phosphate:L-ornithine carbamoyltransferase, EC 2.1.3.3
   Ornithine + Carbamoylphosphate => Phosphate + H+ + Citrulline  (cytosol)
   Genes: sag:SAG2126 or csci:HDCHBGLK_00892 or sag:SAG2165

16. Creatinine amidohydrolase, EC 3.5.2.10
   Creatinine + H2O <=> Creatine  (cytosol)
   Genes: crs:FQB35_12790

Subsystem: Arginine and proline metabolism